A KEGG organism pathway
Organism: Cronobacter sakazakii Sp291 (Prokaryotes > Bacteria > Enterobacteria > Cronobacter)
Derived from the reference map by orthology, which does not show that the pathway is active here.

Genes:
* CSSP291_05575: UDP-glucose lipid carrier transferase [K03606; EC 2.7.8.31]
* CSSP291_05560: glycosyl transferase [K03208]
* CSSP291_05540: acyl transferase [K03818; EC 2.3.1.-]
* CSSP291_05535: glycosyl transferase [K13683; EC 2.4.-.-]
* CSSP291_05525: glycosyl transferase [K13684; EC 2.4.-.-]
* CSSP291_05520: colanic acid biosynthesis acetyltransferase WcaB [K03819; EC 2.3.1.-]
* CSSP291_05515: glycosyl transferase [K25875]
* CSSP291_05590: colanic acid biosynthesis glycosyltransferase WcaL [K16703; EC 2.4.-.-]
* CSSP291_05585: colanic acid biosynthesis protein [K16710]
* CSSP291_17470: undecaprenyl-phosphate alpha-N-acetylglucosaminyl 1-phosphate transferase [K02851; EC 2.7.8.33, 2.7.8.35]
* CSSP291_17425: UDP-N-acetyl-D-mannosaminuronic acid transferase [K02852; EC 2.4.1.180]
* CSSP291_17435: 4-alpha-L-fucosyltransferase [K12582; EC 2.4.1.325]
* cysE (CSSP291_19090): serine acetyltransferase [K00640; EC 2.3.1.30]

The pathway described above: Exopolysaccharide biosynthesis - Cronobacter sakazakii Sp291
KEGG pathway csz00543
Class: Metabolism > Glycan biosynthesis and metabolism
